# Protein export - Riemerella anatipestifer RA-GD
KEGG pathway rar03060
Organism: Riemerella anatipestifer RA-GD (Prokaryotes > Bacteria > Bacteroidota > Riemerella)
Projected from a reference pathway through KEGG orthologs, so not all of it need apply to this organism.
Class: Genetic Information Processing > Folding, sorting and degradation

Genes:
  RIA_1354: Ribosomal protein L15 [K03076]
  RIA_0692: Protein secE/sec61-gamma protein [K03073]
  RIA_2086: Preprotein translocase SecG subunit [K03075]
  secD_secF (RIA_1922): SecD/SecF [K12257]
  yajC (RIA_0780): YajC [K03210]
  yidC (RIA_1471): YidC [K03217]
  secA (RIA_0871): SecA [K03070; EC 7.4.2.8]
  ffh (RIA_2012): Ffh [K03106; EC 3.6.5.4]
  RIA_0473: signal recognition particle (SRP) [K01983]
  ftsY (RIA_1011): FtsY [K03110]
  RIA_0756: Bacterial sec-independent translocation protein mttA/Hcf106 [K03116]
  RIA_0757: Bacterial sec-independent translocation protein mttA/Hcf106 [K03116]
  tatC (RIA_0038): TatC [K03118]
  RIA_0017: Peptidase S24/S26A/S26B, conserved region [K03100; EC 3.4.21.89]
  RIA_1098: signal peptidase II [K03101; EC 3.4.23.36]
